AGORA2 Salmonella enterica subsp enterica serovar Enteritidis str 648900 1 16: Biotin metabolism
Organism: Salmonella enterica subsp enterica serovar Enteritidis str 648900 1 16
19 reactions and 13 genes.

1. 8-amino-7-oxononanoate synthase (AOXSr), EC 2.3.1.47
   L-alanine + H+ + Pimeloyl-CoA <=> 8-Amino-7-oxononanoate + CO2 + CoA  (cytosol)

2. adenosylmethionine-8-amino-7-oxononanoate transaminase (AMAOTr), EC 2.6.1.62
   8-Amino-7-oxononanoate + S-Adenosyl-L-methionine <=> S-Adenosyl-4-methylthio-2-oxobutanoate + 7,8-Diaminononanoate  (cytosol)
   Genes: 984222.3.1914.peg

3. dethiobiotin synthase (DBTS), EC 6.3.3.3
   ATP + CO2 + 7,8-Diaminononanoate => ADP + Dethiobiotin + 3 H+ + phosphate  (cytosol)
   Genes: 984222.3.1909.peg or 984222.3.21.peg

4. Biotin synthase (BTS4), EC 2.8.1.6
   S-Adenosyl-L-methionine + Dethiobiotin + Sulfur => Biotin + 5-Deoxyadenosine + H+ + L-methionine  (cytosol)
   Genes: 984222.3.1913.peg

5. Biotin-amide amidohydrolase (BAAH)
   Biotin amide + H2O <=> Biotin + Ammonium  (cytosol)
   Genes: SEEE0116_RS40735 or WP_000800208.1

6. Biotin sulfoxide reductase (BSORx), EC 1.-.-.-
   d-biotin d-sulfoxide + H+ + NADH => Biotin + H2O + NAD+  (cytosol)
   Genes: SEEE0116_RS42375 or WP_000148453.1

7. Biotin sulfoxide reductase (BSORy), EC 1.-.-.-
   d-biotin d-sulfoxide + H+ + NADPH => Biotin + H2O + NADP+  (cytosol)
   Genes: WP_000148453.1 or SEEE0116_RS42375

8. biotin-carboxyl-carrier-protein:carbon-dioxide ligase (ADP-forming) (BTNCLi)
   Holocarboxylase (biotin covalent bound to Lys residue of apoC) + ATP + Bicarbonate => ADP + Carboxybiotin-carboxyl-carrier protein + H+ + phosphate  (cytosol)
   Genes: (SEEE0116_RS31790 and SEEE0116_RS46960 and unknown gene and SEEE0116_RS46955) or WP_000815603.1

9. Biotinidase (Biotin) (BTND1), EC 3.5.1.12
   Biocytin + H2O => Biotin + L-lysine  (cytosol)
   Genes: SEEE0116_RS40735 or WP_000800208.1

10. Malonyl-CoA methyltransferase BioC (MALCOAMT), EC 2.1.1.197
   S-Adenosyl-L-methionine + Malonyl-CoA => S-Adenosyl-L-homocysteine + Malonyl-CoA methyl ester  (cytosol)

11. Malonyl-CoA condensation catalyzed by FabH (MALCOACD)
   H+ + Malonyl-[acyl-carrier protein] + Malonyl-CoA methyl ester => 3-ketoglutaryl-ACP methyl ester + CO2 + CoA  (cytosol)

12. 3-ketoacyl-ACP-reductase (FabG) (3OAACPR1)
   3-ketoglutaryl-ACP methyl ester + H+ + NADPH => 3-hydroxyglutaryl-ACP methyl ester + NADP+  (cytosol)

13. 3-hydroxyacyl-ACP-dehydratase (FabZ) (3HACPR1)
   3-hydroxyglutaryl-ACP methyl ester => Enoylglutaryl-ACP methyl ester + H2O  (cytosol)

14. Enoyl-ACP-reductase (FabI) (EACPR1)
   Enoylglutaryl-ACP methyl ester + H+ + NADPH => Glutaryl-ACP methyl ester + NADP+  (cytosol)

15. Glutaryl-ACP condensation catalyzed by FabB or FabF (GACPCD)
   Glutaryl-ACP methyl ester + H+ + Malonyl-[acyl-carrier protein] => 3-ketopimeloyl-ACP methyl ester + acyl carrier protein + CO2  (cytosol)

16. 3-ketoacyl-ACP-reductase (FabG) (3OAACPR2)
   3-ketopimeloyl-ACP methyl ester + H+ + NADPH => 3-hydroxypimeloyl-ACP methyl ester + NADP+  (cytosol)

17. 3-hydroxyacyl-ACP-dehydratase (FabZ) (3HACPR2)
   3-hydroxypimeloyl-ACP methyl ester => Enoylpimeloyl-ACP methyl ester + H2O  (cytosol)

18. Enoyl-ACP-reductase (FabI) (EACPR2)
   Enoylpimeloyl-ACP methyl ester + H+ + NADPH => NADP+ + Pimeloyl-ACP methyl ester  (cytosol)

19. Cleavage of ester from pimeloyl-ACP methyl ester (BioH) (PMACPME), EC 3.1.1.85
   H2O + Pimeloyl-ACP methyl ester => H+ + methanol + Pimeloyl-ACP  (cytosol)
   Genes: 984222.3.3633_4.peg

Genes: 984222.3.1914.peg, SEEE0116_RS40735, WP_000800208.1, SEEE0116_RS42375, WP_000148453.1, SEEE0116_RS31790, SEEE0116_RS46960, SEEE0116_RS46955, WP_000815603.1, 984222.3.1913.peg, 984222.3.1909.peg, 984222.3.21.peg, 984222.3.3633_4.peg